carveme_com (YunliEricHsieh/IMIC): Transport (part 20 of 31)
Organism: an organism or community that the file does not name
6352 reactions and 5093 genes.
The model file names no subsystems; reactions are grouped by the subsystem or pathway that their identifiers have in BiGG, VMH, KEGG or MetaCyc, so a group may be only a fragment of its pathway.

3877. MNXR188928_e3
   Trehalose [extracellular space] + H2O [cytosol_3] + MNXM3 [cytosol_3] -> MNXM1 [cytosol_3] + MNXM9 [cytosol_3] + MNXM40333 [cytosol_3] + MNXM1106022 [cytosol_3]
   Genes: HLX45_08450

3878. MNXR146723_e3
   H+ [extracellular space] + MNXM1105965 [extracellular space] -> MNXM1 [cytosol_3] + MNXM1105965 [cytosol_3]
   Genes: HLX45_09105

3879. MNXR105192_e3
   H+ [extracellular space] + MNXM982 [extracellular space] -> MNXM1 [cytosol_3] + MNXM982 [cytosol_3]

3880. MNXR191202_e3
   H2O [cytosol_3] + MNXM3 [cytosol_3] + MNXM1106798 [extracellular space] -> MNXM1 [cytosol_3] + MNXM9 [cytosol_3] + MNXM40333 [cytosol_3] + MNXM1106798 [cytosol_3]

3881. MNXR105251_e3
   MNXM146654 [extracellular space] + H2O [cytosol_3] + MNXM3 [cytosol_3] -> MNXM1 [cytosol_3] + MNXM9 [cytosol_3] + MNXM40333 [cytosol_3] + MNXM146654 [cytosol_3]
   Genes: HLX45_14125

3882. MNXR105252_e3
   H2O [cytosol_3] + MNXM3 [cytosol_3] + MNXM741545 [extracellular space] -> MNXM1 [cytosol_3] + MNXM9 [cytosol_3] + MNXM40333 [cytosol_3] + MNXM741545 [cytosol_3]
   Genes: HLX45_03465 or HLX45_05670 or HLX45_10470

3883. MNXR105297_e3
   Pentanesulfonate [extracellular space] + H2O [cytosol_3] + MNXM3 [cytosol_3] -> MNXM1 [cytosol_3] + MNXM9 [cytosol_3] + MNXM40333 [cytosol_3] + MNXM73204 [cytosol_3]

3884. MNXR146809_e3
   MNXM617 [extracellular space] -> MNXM617 [cytosol_3]

3885. MNXR98641_e3_r
   H2O [cytosol_3] -> H2O [extracellular space]
   Genes: HLX45_01695 or HLX45_06705

3886. export_MNXM39_3
   MNXM39 [cytosol_3] -> Formate [extracellular space]

3887. export_MNXM962_3
   MNXM962 [cytosol_3] -> MNXM962 [extracellular space]

3888. MNXR94675_e1
   1,2-Diacyl-sn-glycerol (didodecanoyl, n-C12:0) [extracellular space] -> MNXM4939 [cytosol_1]
   Genes: HLX43_12780 or HLX43_13840

3889. MNXR94676_e1
   1,2-Diacyl-sn-glycerol (ditetradecanoyl, n-C14:0) [extracellular space] -> MNXM2902 [cytosol_1]
   Genes: HLX43_05085

3890. MNXR94679_e1
   1,2-Diacyl-sn-glycerol (dihexadec-9-enoyl, n-C16:1) [extracellular space] -> MNXM3774 [cytosol_1]
   Genes: HLX43_05085

3891. MNXR94680_e1
   1,2-Diacyl-sn-glycerol (dioctadecanoyl, n-C18:0) [extracellular space] -> MNXM4217 [cytosol_1]
   Genes: none (spontaneous)

3892. MNXR94681_e1
   1,2-Diacyl-sn-glycerol (dioctadec-11-enoyl, n-C18:1) [extracellular space] -> MNXM3775 [cytosol_1]

3893. MNXR94750_e1
   2-Acyl-sn-glycero-3-phosphoethanolamine (n-C12:0) [extracellular space] -> MNXM34808 [cytosol_1]

3894. MNXR94752_e1
   2-Acyl-sn-glycero-3-phosphoethanolamine (n-C14:1) [extracellular space] -> MNXM3447 [cytosol_1]

3895. MNXR94754_e1
   2-Acyl-sn-glycero-3-phosphoethanolamine (n-C16:1) [extracellular space] -> MNXM3448 [cytosol_1]

3896. MNXR94765_e1
   MNXM34739 [extracellular space] -> MNXM34739 [cytosol_1]

3897. MNXR94767_e1
   MNXM34740 [extracellular space] -> MNXM34740 [cytosol_1]

3898. MNXR94768_e1
   MNXM3453 [extracellular space] -> MNXM3453 [cytosol_1]
   Genes: HLX43_01035

3899. MNXR94769_e1
   MNXM729358 [extracellular space] -> MNXM729358 [cytosol_1]
   Genes: HLX43_01040

3900. MNXR94770_e1
   MNXM3455 [extracellular space] -> MNXM3455 [cytosol_1]

3901. MNXR191809_e1
   L-alanine-D-glutamate-meso-2,6-diaminoheptanedioate [extracellular space] + H2O [cytosol_1] + MNXM3 [cytosol_1] -> MNXM40333 [cytosol_1] + MNXM9 [cytosol_1] + MNXM1 [cytosol_1] + MNXM1107671 [cytosol_1]
   Genes: HLX43_00860 or HLX43_04200

3902. MNXR95050_e1
   L-alanine-D-glutamate-meso-2,6-diaminoheptanedioate-D-alanine [extracellular space] + H2O [cytosol_1] + MNXM3 [cytosol_1] -> MNXM40333 [cytosol_1] + MNXM9 [cytosol_1] + MNXM1 [cytosol_1] + MNXM59271 [cytosol_1]
   Genes: HLX43_09935

3903. MNXR154072_e1
   MNXM722719 [extracellular space] + H2O [cytosol_1] + MNXM3 [cytosol_1] -> MNXM40333 [cytosol_1] + MNXM9 [cytosol_1] + MNXM1 [cytosol_1] + MNXM722719 [cytosol_1]
   Genes: HLX43_13935

3904. MNXR190595_e1
   H+ [extracellular space] + MNXM1105760 [extracellular space] -> MNXM1 [cytosol_1] + MNXM1105760 [cytosol_1]
   Genes: HLX43_08090

3905. MNXR152903_e1
   H+ [extracellular space] + N-Acetyl-D-glucosamine(anhydrous)N-Acetylmuramyl-tetrapeptide [extracellular space] -> MNXM1 [cytosol_1] + MNXM739017 [cytosol_1]
   Genes: HLX43_06300

3906. MNXR124017_e1
   MNXM30887 [cytosol_1] -> (2R,4S)-2-methyl-2,3,3,4-tetrahydroxytetrahydrofuran [extracellular space]
   Genes: HLX43_11830 or HLX43_14370

3907. MNXR95661_e1
   H+ [extracellular space] + 2-Oxoglutarate [extracellular space] -> MNXM1 [cytosol_1] + MNXM20 [cytosol_1]
   Genes: HLX43_01080

3908. MNXR190642_e1
   D-Alanyl-D-alanine [extracellular space] + H2O [cytosol_1] + MNXM3 [cytosol_1] -> MNXM40333 [cytosol_1] + MNXM9 [cytosol_1] + MNXM1 [cytosol_1] + MNXM1104679 [cytosol_1]
   Genes: HLX43_03345 or HLX43_07455 or HLX43_10670

3909. MNXR154531_e1
   Ala-Gln [extracellular space] + H2O [cytosol_1] + MNXM3 [cytosol_1] -> MNXM40333 [cytosol_1] + MNXM9 [cytosol_1] + MNXM1 [cytosol_1] + MNXM1092537 [cytosol_1]
   Genes: HLX43_00265 or HLX43_03370 or HLX43_03375 or HLX43_12765

3910. MNXR154534_e1
   L-alanylglycine [extracellular space] + H2O [cytosol_1] + MNXM3 [cytosol_1] -> MNXM40333 [cytosol_1] + MNXM9 [cytosol_1] + MNXM1 [cytosol_1] + MNXM1092540 [cytosol_1]
   Genes: HLX43_01070 or HLX43_10445 or HLX43_14875

3911. MNXR154539_e1
   Ala-His [extracellular space] + H2O [cytosol_1] + MNXM3 [cytosol_1] -> MNXM40333 [cytosol_1] + MNXM9 [cytosol_1] + MNXM1 [cytosol_1] + MNXM1092538 [cytosol_1]
   Genes: HLX43_14900

3912. MNXR154541_e1
   Ala-Leu [extracellular space] + H2O [cytosol_1] + MNXM3 [cytosol_1] -> MNXM40333 [cytosol_1] + MNXM9 [cytosol_1] + MNXM1 [cytosol_1] + MNXM1092539 [cytosol_1]
   Genes: HLX43_03195 or HLX43_05930 or HLX43_07295 or HLX43_11015 or HLX43_12780 or HLX43_15850

3913. MNXR154547_e1
   Ala-L-Thr-L [extracellular space] + H2O [cytosol_1] + MNXM3 [cytosol_1] -> MNXM40333 [cytosol_1] + MNXM9 [cytosol_1] + MNXM1 [cytosol_1] + MNXM1092536 [cytosol_1]
   Genes: HLX43_11585

3914. MNXR95770_e1
   H+ [extracellular space] + MNXM738834 [extracellular space] -> MNXM1 [cytosol_1] + MNXM738834 [cytosol_1]
   Genes: HLX43_09890

3915. MNXR96065_e1
   L-Asparagine [extracellular space] + H2O [cytosol_1] + MNXM3 [cytosol_1] -> MNXM40333 [cytosol_1] + MNXM9 [cytosol_1] + MNXM1 [cytosol_1] + MNXM1107821 [cytosol_1]
   Genes: HLX43_00265 or HLX43_03370 or HLX43_03375 or HLX43_12765 or (HLX43_03370 and HLX43_03375)

3916. MNXR96212_e1
   H+ [extracellular space] + Beta-Alanine [extracellular space] -> MNXM1 [cytosol_1] + MNXM144 [cytosol_1]
   Genes: HLX43_04055

3917. MNXR96339_e1
   H+ [extracellular space] + MNXM3230 [extracellular space] -> MNXM1 [cytosol_1] + MNXM3230 [cytosol_1]

3918. MNXR153116_e1
   MNXM730561 [extracellular space] + H2O [cytosol_1] + MNXM3 [cytosol_1] -> MNXM40333 [cytosol_1] + MNXM9 [cytosol_1] + MNXM1 [cytosol_1] + MNXM730561 [cytosol_1]
   Genes: HLX43_06050 or HLX43_09910 or HLX43_14900

3919. MNXR153115_e1
   MNXM730562 [extracellular space] + H2O [cytosol_1] + MNXM3 [cytosol_1] -> MNXM40333 [cytosol_1] + MNXM9 [cytosol_1] + MNXM1 [cytosol_1] + MNXM730562 [cytosol_1]
   Genes: HLX43_09070

3920. MNXR96354_e1
   Sodium [extracellular space] + Butyrate (n-C4:0) [extracellular space] -> MNXM458 [cytosol_1] + MNXM27 [cytosol_1]
   Genes: HLX43_09605 or (HLX43_09605 and HLX43_09610) or (HLX43_09605 and HLX43_14745)

3921. MNXR155042_e1
   L-Carnosine [extracellular space] + H2O [cytosol_1] + MNXM3 [cytosol_1] -> MNXM40333 [cytosol_1] + MNXM9 [cytosol_1] + MNXM1 [cytosol_1] + MNXM726951 [cytosol_1]

3922. MNXR155193_e1
   H2O [cytosol_1] + 4 MNXM1104702 [cytosol_1] -> MNXM147063 [extracellular space] + 4 MNXM1 [cytosol_1] + 4 MNXM1102128 [cytosol_1]
   Genes: HLX43_00140 or HLX43_14125 or HLX43_15090

3923. MNXR96656_e1
   Cys Gly [extracellular space] + H2O [cytosol_1] + MNXM3 [cytosol_1] -> MNXM40333 [cytosol_1] + MNXM9 [cytosol_1] + MNXM1 [cytosol_1] + MNXM683 [cytosol_1]
   Genes: HLX43_15100

3924. MNXR96706_e1
   MNXM1547 [extracellular space] + H2O [cytosol_1] + MNXM3 [cytosol_1] -> MNXM40333 [cytosol_1] + MNXM9 [cytosol_1] + MNXM1 [cytosol_1] + MNXM1547 [cytosol_1]
   Genes: HLX43_08480

3925. MNXR96810_e1
   CO2 [extracellular space] -> MNXM13 [cytosol_1]

3926. MNXR96905_e1
   L-Carnitine [extracellular space] + H2O [cytosol_1] + MNXM3 [cytosol_1] -> MNXM40333 [cytosol_1] + MNXM9 [cytosol_1] + MNXM1 [cytosol_1] + MNXM1105737 [cytosol_1]
   Genes: HLX43_03360

3927. MNXR96907_e1
   H+ [extracellular space] + L-Carnitine [extracellular space] -> MNXM1 [cytosol_1] + MNXM1105737 [cytosol_1]
   Genes: HLX43_03365

3928. MNXR96929_e1
   H+ [extracellular space] + MNXM761 [extracellular space] -> MNXM1 [cytosol_1] + MNXM761 [cytosol_1]
   Genes: HLX43_12845

3929. MNXR190868_e1
   Sodium [extracellular space] + MNXM1104207 [extracellular space] -> MNXM27 [cytosol_1] + MNXM1104207 [cytosol_1]

3930. MNXR97135_e1
   H+ [extracellular space] + D-Alanine [extracellular space] -> MNXM1 [cytosol_1] + MNXM1105731 [cytosol_1]
   Genes: none (spontaneous)

3931. MNXR97146_e1
   MNXM529 [extracellular space] + H2O [cytosol_1] + MNXM3 [cytosol_1] -> MNXM40333 [cytosol_1] + MNXM9 [cytosol_1] + MNXM1 [cytosol_1] + MNXM529 [cytosol_1]
   Genes: HLX43_10385

3932. MNXR153320_e1
   H+ [extracellular space] + MNXM737241 [extracellular space] -> MNXM1 [cytosol_1] + MNXM737241 [cytosol_1]
   Genes: HLX43_06980

3933. MNXR155818_e1
   MNXM1108056 [cytosol_1] -> MNXM1108056 [extracellular space]
   Genes: HLX43_01080 or (HLX43_05645 and HLX43_05650 and HLX43_09550 and HLX43_09555)

3934. MNXR97467_e1
   Ala L asp L [extracellular space] + H2O [cytosol_1] + MNXM3 [cytosol_1] -> MNXM40333 [cytosol_1] + MNXM9 [cytosol_1] + MNXM1 [cytosol_1] + MNXM40494 [cytosol_1]
   Genes: HLX43_13010

3935. MNXR97468_e1
   Gly glu L C7H11N2O5 [extracellular space] + H2O [cytosol_1] + MNXM3 [cytosol_1] -> MNXM40333 [cytosol_1] + MNXM9 [cytosol_1] + MNXM1 [cytosol_1] + MNXM8667 [cytosol_1]

3936. MNXR97470_e1
   Met L ala L C8H16N2O3S [extracellular space] + H2O [cytosol_1] + MNXM3 [cytosol_1] -> MNXM40333 [cytosol_1] + MNXM9 [cytosol_1] + MNXM1 [cytosol_1] + MNXM8868 [cytosol_1]
   Genes: HLX43_02660 or HLX43_10230

3937. MNXR152138_e1
   Gly asp L C6H9N2O5 [extracellular space] + H2O [cytosol_1] + MNXM3 [cytosol_1] -> MNXM40333 [cytosol_1] + MNXM9 [cytosol_1] + MNXM1 [cytosol_1] + MNXM731368 [cytosol_1]
   Genes: HLX43_13225

3938. MNXR97472_e1
   Gly pro L C7H12N2O3 [extracellular space] + H2O [cytosol_1] + MNXM3 [cytosol_1] -> MNXM40333 [cytosol_1] + MNXM9 [cytosol_1] + MNXM1 [cytosol_1] + MNXM8670 [cytosol_1]
   Genes: HLX43_05340

3939. MNXR97474_e1
   Ala L glu L C8H13N2O5 [extracellular space] + H2O [cytosol_1] + MNXM3 [cytosol_1] -> MNXM40333 [cytosol_1] + MNXM9 [cytosol_1] + MNXM1 [cytosol_1] + MNXM8263 [cytosol_1]
   Genes: HLX43_03020 or HLX43_05340

3940. MNXR97479_e1
   Gly asn L C6H11N3O4 [extracellular space] + H2O [cytosol_1] + MNXM3 [cytosol_1] -> MNXM40333 [cytosol_1] + MNXM9 [cytosol_1] + MNXM1 [cytosol_1] + MNXM8664 [cytosol_1]
   Genes: HLX43_16150

3941. MNXR153396_e1
   Deoxyribose [extracellular space] + H2O [cytosol_1] + MNXM3 [cytosol_1] -> MNXM40333 [cytosol_1] + MNXM9 [cytosol_1] + MNXM1 [cytosol_1] + MNXM731178 [cytosol_1]
   Genes: HLX43_02800

3942. MNXR97798_e1
   H+ [extracellular space] + D-Serine [extracellular space] -> MNXM1 [cytosol_1] + MNXM694 [cytosol_1]
   Genes: HLX43_15895

3943. MNXR97977_e1
   MNXM7343 [extracellular space] + H2O [cytosol_1] + MNXM3 [cytosol_1] -> MNXM40333 [cytosol_1] + MNXM9 [cytosol_1] + MNXM1 [cytosol_1] + MNXM7343 [cytosol_1]
   Genes: HLX43_04025

3944. MNXR190998_e1
   H+ [extracellular space] + MNXM1043 [extracellular space] + MNXM727276 [cytosol_1] + MNXM3 [cytosol_1] -> MNXM1 [cytosol_1] + MNXM11 [cytosol_1] + MNXM728294 [cytosol_1] + MNXM1092836 [cytosol_1]
   Genes: HLX43_07665 or HLX43_10595 or HLX43_15105

3945. MNXR191002_e1
   H+ [extracellular space] + Dodecanoate (n-C12:0) [extracellular space] + MNXM727276 [cytosol_1] + MNXM3 [cytosol_1] -> MNXM1 [cytosol_1] + MNXM11 [cytosol_1] + MNXM728294 [cytosol_1] + MNXM1104435 [cytosol_1]
   Genes: HLX43_03580 or HLX43_08455 or HLX43_11040

3946. MNXR191006_e1
   H+ [extracellular space] + MNXM314 [extracellular space] + MNXM727276 [cytosol_1] + MNXM3 [cytosol_1] -> MNXM1 [cytosol_1] + MNXM11 [cytosol_1] + MNXM728294 [cytosol_1] + MNXM1104283 [cytosol_1]
   Genes: HLX43_07665 or HLX43_10595 or HLX43_15105

3947. MNXR99149_e1
   H+ [extracellular space] + Tetradecenoate (n-C14:1) [extracellular space] + MNXM727276 [cytosol_1] + MNXM3 [cytosol_1] -> MNXM1 [cytosol_1] + MNXM11 [cytosol_1] + MNXM728294 [cytosol_1] + MNXM2290 [cytosol_1]
   Genes: HLX43_03580 or HLX43_08455 or HLX43_11040

3948. MNXR191010_e1
   H+ [extracellular space] + MNXM108 [extracellular space] + MNXM727276 [cytosol_1] + MNXM3 [cytosol_1] -> MNXM1 [cytosol_1] + MNXM11 [cytosol_1] + MNXM728294 [cytosol_1] + MNXM1106160 [cytosol_1]

3949. MNXR191014_e1
   H+ [extracellular space] + Hexadecenoate (n-C16:1) [extracellular space] + MNXM727276 [cytosol_1] + MNXM3 [cytosol_1] -> MNXM1 [cytosol_1] + MNXM11 [cytosol_1] + MNXM728294 [cytosol_1] + MNXM1106135 [cytosol_1]
   Genes: HLX43_03580 or HLX43_08455 or HLX43_11040

3950. MNXR191018_e1
   H+ [extracellular space] + MNXM236 [extracellular space] + MNXM727276 [cytosol_1] + MNXM3 [cytosol_1] -> MNXM1 [cytosol_1] + MNXM11 [cytosol_1] + MNXM728294 [cytosol_1] + MNXM1104352 [cytosol_1]
   Genes: HLX43_04630

3951. MNXR99202_e1
   H+ [extracellular space] + 3-Methylbutanoic acid [extracellular space] + MNXM727276 [cytosol_1] + MNXM3 [cytosol_1] -> MNXM1 [cytosol_1] + MNXM11 [cytosol_1] + MNXM728294 [cytosol_1] + MNXM1104535 [cytosol_1]
   Genes: HLX43_01255 or HLX43_03500

3952. MNXR99204_e1
   H+ [extracellular space] + MNXM1653 [extracellular space] + MNXM727276 [cytosol_1] + MNXM3 [cytosol_1] -> MNXM1 [cytosol_1] + MNXM11 [cytosol_1] + MNXM728294 [cytosol_1] + MNXM1103616 [cytosol_1]
   Genes: HLX43_07675

3953. MNXR191039_e1
   H+ [extracellular space] + MNXM750 [extracellular space] + MNXM727276 [cytosol_1] + MNXM3 [cytosol_1] -> MNXM1 [cytosol_1] + MNXM11 [cytosol_1] + MNXM728294 [cytosol_1] + MNXM1093479 [cytosol_1]
   Genes: HLX43_07675

3954. MNXR99885_e1
   MNXM1106891 [extracellular space] + H2O [cytosol_1] + MNXM3 [cytosol_1] -> MNXM40333 [cytosol_1] + MNXM9 [cytosol_1] + MNXM1 [cytosol_1] + MNXM1106891 [cytosol_1]
   Genes: HLX43_07345

3955. MNXR100236_e1
   D-Glucose [extracellular space] + H2O [cytosol_1] + MNXM3 [cytosol_1] -> MNXM40333 [cytosol_1] + MNXM9 [cytosol_1] + MNXM1 [cytosol_1] + MNXM1137670 [cytosol_1]
   Genes: HLX43_01900

3956. MNXR100258_e1
   L-Glutamine [extracellular space] + H2O [cytosol_1] + MNXM3 [cytosol_1] -> MNXM40333 [cytosol_1] + MNXM9 [cytosol_1] + MNXM1 [cytosol_1] + MNXM37 [cytosol_1]
   Genes: HLX43_01335

3957. MNXR137754_e1
   H+ [extracellular space] + MNXM1021 [extracellular space] -> MNXM1 [cytosol_1] + MNXM1021 [cytosol_1]
   Genes: HLX43_06905 or HLX43_07635

3958. MNXR157862_e1
   Gly-Cys [extracellular space] + H2O [cytosol_1] + MNXM3 [cytosol_1] -> MNXM40333 [cytosol_1] + MNXM9 [cytosol_1] + MNXM1093058 [cytosol_1]
   Genes: HLX43_14645

3959. MNXR157865_e1
   Gly-Gln [extracellular space] + H2O [cytosol_1] + MNXM3 [cytosol_1] -> MNXM40333 [cytosol_1] + MNXM9 [cytosol_1] + MNXM1 [cytosol_1] + MNXM1093059 [cytosol_1]
   Genes: HLX43_01080

3960. MNXR157867_e1
   Glycine-glycine-glutamine tripeptide [extracellular space] + H2O [cytosol_1] + MNXM3 [cytosol_1] -> MNXM40333 [cytosol_1] + MNXM9 [cytosol_1] + MNXM1 [cytosol_1] + MNXM1093069 [cytosol_1]
   Genes: HLX43_16000

3961. MNXR174970_e1
   Glycylglycine [extracellular space] + H2O [cytosol_1] + MNXM3 [cytosol_1] -> MNXM40333 [cytosol_1] + MNXM9 [cytosol_1] + MNXM1 [cytosol_1] + MNXM727715 [cytosol_1]
   Genes: HLX43_14645

3962. MNXR157873_e1
   Gly-Leu [extracellular space] + H2O [cytosol_1] + MNXM3 [cytosol_1] -> MNXM40333 [cytosol_1] + MNXM9 [cytosol_1] + MNXM1093060 [cytosol_1]
   Genes: HLX43_01080

3963. MNXR157879_e1
   Gly-Met [extracellular space] + H2O [cytosol_1] + MNXM3 [cytosol_1] -> MNXM40333 [cytosol_1] + MNXM9 [cytosol_1] + MNXM1 [cytosol_1] + MNXM1093061 [cytosol_1]
   Genes: HLX43_00265 or HLX43_03370 or HLX43_03375 or HLX43_12765

3964. MNXR157883_e1
   Gly-Phe [extracellular space] + H2O [cytosol_1] + MNXM3 [cytosol_1] -> MNXM40333 [cytosol_1] + MNXM9 [cytosol_1] + MNXM1093062 [cytosol_1]
   Genes: HLX43_01840 or HLX43_11765

3965. MNXR157889_e1
   Gly-Tyr [extracellular space] + H2O [cytosol_1] + MNXM3 [cytosol_1] -> MNXM40333 [cytosol_1] + MNXM9 [cytosol_1] + MNXM1093063 [cytosol_1]
   Genes: HLX43_06540

3966. MNXR98641_e1
   H2O [extracellular space] -> H2O [cytosol_1]
   Genes: HLX43_02745 or HLX43_11275

3967. MNXR100620_e1
   Hexanesulfonate [extracellular space] + H2O [cytosol_1] + MNXM3 [cytosol_1] -> MNXM40333 [cytosol_1] + MNXM9 [cytosol_1] + MNXM1 [cytosol_1] + MNXM11814 [cytosol_1]
   Genes: HLX43_02405 or HLX43_14875

3968. MNXR100644_e1
   L-Histidine [extracellular space] + H2O [cytosol_1] + MNXM3 [cytosol_1] -> MNXM40333 [cytosol_1] + MNXM9 [cytosol_1] + MNXM1 [cytosol_1] + MNXM1107769 [cytosol_1]
   Genes: HLX43_08720

3969. MNXR145214_e1
   H+ [extracellular space] + L-Histidine [extracellular space] -> MNXM1 [cytosol_1] + MNXM1107769 [cytosol_1]
   Genes: HLX43_08720

3970. MNXR100787_e1
   H+ [extracellular space] + Isocitrate [extracellular space] -> MNXM1 [cytosol_1] + MNXM89661 [cytosol_1]
   Genes: HLX43_00265 or HLX43_03370 or HLX43_03375 or HLX43_12765

3971. MNXR100880_e1
   MNXM1630 [extracellular space] + H2O [cytosol_1] + MNXM3 [cytosol_1] -> MNXM40333 [cytosol_1] + MNXM9 [cytosol_1] + MNXM1 [cytosol_1] + MNXM1630 [cytosol_1]
   Genes: (HLX43_01325 and HLX43_04695 and HLX43_05360 and HLX43_08115 and HLX43_08120) or (HLX43_04695 and HLX43_04700 and HLX43_08115 and HLX43_08120 and HLX43_09645)

3972. MNXR101091_e1
   H+ [extracellular space] + Lipoate [extracellular space] -> MNXM1 [cytosol_1] + MNXM729132 [cytosol_1]
   Genes: HLX43_00265 or HLX43_03340 or HLX43_03370 or HLX43_03375 or HLX43_12765

3973. MNXR159494_e1
   Lysine-glutamine-glycine tripeptide [extracellular space] + H2O [cytosol_1] + MNXM3 [cytosol_1] -> MNXM40333 [cytosol_1] + MNXM9 [cytosol_1] + MNXM1 [cytosol_1] + MNXM1093318 [cytosol_1]

3974. MNXR145505_e1
   Maltoheptaose [extracellular space] + H2O [cytosol_1] + MNXM3 [cytosol_1] -> MNXM40333 [cytosol_1] + MNXM9 [cytosol_1] + MNXM1 [cytosol_1] + MNXM1104130 [cytosol_1]
   Genes: (HLX43_09770 and HLX43_09775) or (HLX43_09770 and HLX43_11870) or (HLX43_09770 and HLX43_11875) or (HLX43_09770 and HLX43_11880) or (HLX43_07785 and HLX43_09775 and HLX43_16135) or (HLX43_12535 and HLX43_12540 and HLX43_12545)

3975. MNXR188341_e1
   Maltohexaose [extracellular space] + H2O [cytosol_1] + MNXM3 [cytosol_1] -> MNXM40333 [cytosol_1] + MNXM9 [cytosol_1] + MNXM1 [cytosol_1] + MNXM1093344 [cytosol_1]
   Genes: HLX43_11895

3976. MNXR188349_e1
   Maltotriose [extracellular space] + H2O [cytosol_1] + MNXM3 [cytosol_1] -> MNXM40333 [cytosol_1] + MNXM9 [cytosol_1] + MNXM1 [cytosol_1] + MNXM1104527 [cytosol_1]
   Genes: HLX43_05145

3977. MNXR174892_e1
   Maltose [extracellular space] + H2O [cytosol_1] + MNXM3 [cytosol_1] -> MNXM40333 [cytosol_1] + MNXM9 [cytosol_1] + MNXM1 [cytosol_1] + MNXM1106000 [cytosol_1]
   Genes: HLX43_14025

3978. MNXR159575_e1
   H+ [extracellular space] + MNXM3509 [extracellular space] -> MNXM1 [cytosol_1] + MNXM3509 [cytosol_1]
   Genes: HLX43_00400 or HLX43_09390 or HLX43_09885 or HLX43_12460

3979. MNXR189551_e1
   L-Methionine Sulfoxide [extracellular space] + H2O [cytosol_1] + MNXM3 [cytosol_1] -> MNXM40333 [cytosol_1] + MNXM9 [cytosol_1] + MNXM1 [cytosol_1] + MNXM1106045 [cytosol_1]
   Genes: HLX43_06665

3980. MNXR138592_e1
   L-methionine-R-sulfoxide [extracellular space] + H2O [cytosol_1] + MNXM3 [cytosol_1] -> MNXM40333 [cytosol_1] + MNXM9 [cytosol_1] + MNXM1 [cytosol_1] + MNXM2245 [cytosol_1]
   Genes: HLX43_05195 or HLX43_12765

3981. MNXR101487_e1
   MNXM8825 [extracellular space] + H2O [cytosol_1] + MNXM3 [cytosol_1] -> MNXM40333 [cytosol_1] + MNXM9 [cytosol_1] + MNXM1 [cytosol_1] + MNXM8825 [cytosol_1]
   Genes: HLX43_08855

3982. MNXR189550_e1
   MNXM1106044 [extracellular space] + H2O [cytosol_1] + MNXM3 [cytosol_1] -> MNXM40333 [cytosol_1] + MNXM9 [cytosol_1] + MNXM1 [cytosol_1] + MNXM1106044 [cytosol_1]
   Genes: none (spontaneous)

3983. MNXR143249_e1
   2 MNXM739668 [cytosol_1] -> Two linked disacharide pentapeptide murein units (uncrosslinked, middle of chain) [extracellular space] + 2 MNXM1 [cytosol_1] + 2 MNXM1137672 [cytosol_1]
   Genes: HLX43_10085

3984. MNXR101741_e1
   Methanesulfonate [extracellular space] + H2O [cytosol_1] + MNXM3 [cytosol_1] -> MNXM40333 [cytosol_1] + MNXM9 [cytosol_1] + MNXM1 [cytosol_1] + MNXM1485 [cytosol_1]
   Genes: HLX43_01910 or HLX43_14600

3985. MNXR159762_e1
   Sodium [extracellular space] + H2O [cytosol_1] + MNXM3 [cytosol_1] -> MNXM40333 [cytosol_1] + MNXM9 [cytosol_1] + MNXM1 [cytosol_1] + MNXM27 [cytosol_1]
   Genes: HLX43_12145

3986. MNXR101950_e1
   Ammonium [extracellular space] -> MNXM729302 [cytosol_1]
   Genes: HLX43_03830

3987. MNXR101950_e1_r
   MNXM729302 [cytosol_1] -> Ammonium [extracellular space]
   Genes: HLX43_09930

3988. MNXR102090_e1
   O2 [extracellular space] -> MNXM735438 [cytosol_1]

3989. MNXR102090_e1_r
   MNXM735438 [cytosol_1] -> O2 [extracellular space]
   Genes: HLX43_00890

3990. MNXR102101_e1
   2 H+ [extracellular space] + MNXM46 [extracellular space] -> 2 MNXM1 [cytosol_1] + MNXM46 [cytosol_1]
   Genes: (HLX43_02410 and HLX43_02415 and HLX43_02420) or (HLX43_13230 and HLX43_13235 and HLX43_13240 and HLX43_13245)

3991. MNXR102229_e1
   2 H+ [extracellular space] + MNXM235 [extracellular space] -> 2 MNXM1 [cytosol_1] + MNXM235 [cytosol_1]
   Genes: HLX43_12985

3992. MNXR102304_e1
   H2O [cytosol_1] + MNXM3 [cytosol_1] + MNXM90509 [cytosol_1] -> 1,2-didodecanoyl-sn-glycerol 3-phosphate [extracellular space] + MNXM40333 [cytosol_1] + MNXM9 [cytosol_1] + MNXM1 [cytosol_1]

3993. MNXR145876_e1
   H2O [cytosol_1] + MNXM3 [cytosol_1] + MNXM737414 [cytosol_1] -> 1,2-ditetradecanoyl-sn-glycerol 3-phosphate [extracellular space] + MNXM40333 [cytosol_1] + MNXM9 [cytosol_1] + MNXM1 [cytosol_1]
   Genes: HLX43_05895

3994. MNXR102308_e1
   H2O [cytosol_1] + MNXM3 [cytosol_1] + MNXM90510 [cytosol_1] -> 1,2-dihexadec-9-enoyl-sn-glycerol 3-phosphate [extracellular space] + MNXM40333 [cytosol_1] + MNXM9 [cytosol_1] + MNXM1 [cytosol_1]
   Genes: HLX43_14185

3995. MNXR145880_e1
   H2O [cytosol_1] + MNXM3 [cytosol_1] + MNXM737489 [cytosol_1] -> 1,2-dioctadecanoyl-sn-glycerol 3-phosphate [extracellular space] + MNXM40333 [cytosol_1] + MNXM9 [cytosol_1] + MNXM1 [cytosol_1]

3996. MNXR102310_e1
   H2O [cytosol_1] + MNXM3 [cytosol_1] + MNXM90511 [cytosol_1] -> 1,2-dioctadec-11-enoyl-sn-glycerol 3-phosphate [extracellular space] + MNXM40333 [cytosol_1] + MNXM9 [cytosol_1] + MNXM1 [cytosol_1]

3997. MNXR102441_e1
   H2O [cytosol_1] + MNXM3 [cytosol_1] + MNXM733471 [cytosol_1] -> Phosphatidylethanolamine (didodecanoyl, n-C12:0) [extracellular space] + MNXM40333 [cytosol_1] + MNXM9 [cytosol_1] + MNXM1 [cytosol_1]
   Genes: HLX43_03105

3998. MNXR102443_e1
   H2O [cytosol_1] + MNXM3 [cytosol_1] + MNXM3693 [cytosol_1] -> Phosphatidylethanolamine (ditetradec-7-enoyl, n-C14:1) [extracellular space] + MNXM40333 [cytosol_1] + MNXM9 [cytosol_1] + MNXM1 [cytosol_1]
   Genes: HLX43_03105

3999. MNXR102445_e1
   H2O [cytosol_1] + MNXM3 [cytosol_1] + MNXM739592 [cytosol_1] -> Phosphatidylethanolamine (dihexadec-9enoyl, n-C16:1) [extracellular space] + MNXM40333 [cytosol_1] + MNXM9 [cytosol_1] + MNXM1 [cytosol_1]
   Genes: HLX43_10935 or HLX43_10940 or HLX43_12785 or (HLX43_10935 and HLX43_10940)

4000. MNXR102517_e1
   H2O [cytosol_1] + MNXM3 [cytosol_1] + MNXM737417 [cytosol_1] -> Phosphatidylglycerol (ditetradecanoyl, n-C14:0) [extracellular space] + MNXM40333 [cytosol_1] + MNXM9 [cytosol_1] + MNXM1 [cytosol_1]
   Genes: HLX43_07345

4001. MNXR145954_e1
   H2O [cytosol_1] + MNXM3 [cytosol_1] + MNXM734041 [cytosol_1] -> Phosphatidylglycerol (dihexadecanoyl, n-C16:0) [extracellular space] + MNXM40333 [cytosol_1] + MNXM9 [cytosol_1] + MNXM1 [cytosol_1]
   Genes: HLX43_07345

4002. MNXR145956_e1
   H2O [cytosol_1] + MNXM3 [cytosol_1] + MNXM739991 [cytosol_1] -> Phosphatidylglycerol (dihexadec-9-enoyl, n-C16:1) [extracellular space] + MNXM40333 [cytosol_1] + MNXM9 [cytosol_1] + MNXM1 [cytosol_1]
   Genes: HLX43_12230

4003. MNXR145958_e1
   H2O [cytosol_1] + MNXM3 [cytosol_1] + MNXM737492 [cytosol_1] -> Phosphatidylglycerol (dioctadecanoyl, n-C18:0) [extracellular space] + MNXM40333 [cytosol_1] + MNXM9 [cytosol_1] + MNXM1 [cytosol_1]
   Genes: HLX43_12750 or HLX43_14175

4004. MNXR102524_e1
   H2O [cytosol_1] + MNXM3 [cytosol_1] + MNXM731815 [cytosol_1] -> Phosphatidylglycerol (dioctadec-11-enoyl, n-C18:1) [extracellular space] + MNXM40333 [cytosol_1] + MNXM9 [cytosol_1] + MNXM1 [cytosol_1]

4005. MNXR102870_e1
   Phosphate [extracellular space] + H2O [cytosol_1] + MNXM3 [cytosol_1] -> MNXM40333 [cytosol_1] + 2 MNXM9 [cytosol_1] + MNXM1 [cytosol_1]

4006. MNXR102872_e1
   H+ [extracellular space] + Phosphate [extracellular space] -> MNXM9 [cytosol_1] + MNXM1 [cytosol_1]

4007. MNXR102874_e1
   3 Sodium [extracellular space] + Phosphate [extracellular space] -> MNXM9 [cytosol_1] + 3 MNXM27 [cytosol_1]

4008. MNXR103124_e1
   H+ [extracellular space] + MNXM6396 [extracellular space] -> MNXM1 [cytosol_1] + MNXM6396 [cytosol_1]
   Genes: HLX43_07165

4009. MNXR146130_e1
   L-Prolinylglycine [extracellular space] + H2O [cytosol_1] + MNXM3 [cytosol_1] -> MNXM40333 [cytosol_1] + MNXM9 [cytosol_1] + MNXM1 [cytosol_1] + MNXM739962 [cytosol_1]

4010. MNXR162342_e1
   Proline-histidine-glutamine tripeptide [extracellular space] + H2O [cytosol_1] + MNXM3 [cytosol_1] -> MNXM40333 [cytosol_1] + MNXM9 [cytosol_1] + MNXM1 [cytosol_1] + MNXM1094047 [cytosol_1]
   Genes: HLX43_10075

4011. MNXR146218_e1
   H+ [extracellular space] + Raffinose [extracellular space] -> MNXM1 [cytosol_1] + MNXM1108339 [cytosol_1]
   Genes: HLX43_00335 or HLX43_05425

4012. MNXR104030_e1
   H+ [extracellular space] + Riboflavin C17H20N4O6 [extracellular space] -> MNXM1 [cytosol_1] + MNXM270 [cytosol_1]
   Genes: HLX43_13765

4013. MNXR104291_e1
   H+ [extracellular space] + D-Sorbitol [extracellular space] -> MNXM1 [cytosol_1] + MNXM736685 [cytosol_1]
   Genes: HLX43_03345

4014. MNXR162653_e1
   Serine-glutamine-glycine tripeptide [extracellular space] + H2O [cytosol_1] + MNXM3 [cytosol_1] -> MNXM40333 [cytosol_1] + MNXM9 [cytosol_1] + MNXM1 [cytosol_1] + MNXM1094117 [cytosol_1]
   Genes: HLX43_00930

4015. MNXR162684_e1
   Iron bound extracellular staphyloferrin B [extracellular space] + H2O [cytosol_1] + MNXM3 [cytosol_1] -> MNXM40333 [cytosol_1] + MNXM9 [cytosol_1] + MNXM1 [cytosol_1] + MNXM726711 [cytosol_1] + MNXM1094149 [cytosol_1]
   Genes: HLX43_02490

4016. MNXR157121_e1
   MNXM1094149 [cytosol_1] -> Staphyloferrin B [extracellular space]
   Genes: HLX43_08785 and HLX43_15955 and HLX43_15960

4017. MNXR162685_e1
   Iron bound extracellular staphyloferrin A [extracellular space] + H2O [cytosol_1] + MNXM3 [cytosol_1] -> MNXM40333 [cytosol_1] + MNXM9 [cytosol_1] + MNXM1 [cytosol_1] + MNXM726711 [cytosol_1] + MNXM1105063 [cytosol_1]
   Genes: HLX43_00890 or HLX43_02105 or HLX43_03495 or HLX43_12835

4018. MNXR162683_e1
   H2O [cytosol_1] + MNXM3 [cytosol_1] + MNXM1105063 [cytosol_1] -> Staphyloferrin A [extracellular space] + MNXM40333 [cytosol_1] + MNXM9 [cytosol_1] + MNXM1 [cytosol_1]
   Genes: HLX43_03905

4019. MNXR104645_e1
   MNXM1949 [extracellular space] + H2O [cytosol_1] + MNXM3 [cytosol_1] -> MNXM40333 [cytosol_1] + MNXM9 [cytosol_1] + MNXM1 [cytosol_1] + MNXM1949 [cytosol_1]
   Genes: HLX43_06115

4020. MNXR104655_e1
   Sulfate [extracellular space] + H2O [cytosol_1] + MNXM3 [cytosol_1] -> MNXM40333 [cytosol_1] + MNXM9 [cytosol_1] + MNXM1 [cytosol_1] + MNXM58 [cytosol_1]
   Genes: HLX43_09315 or HLX43_11335 or HLX43_11340 or HLX43_13890 or (HLX43_06165 and HLX43_13890)

4021. MNXR104732_e1
   Taurine [extracellular space] + H2O [cytosol_1] + MNXM3 [cytosol_1] -> MNXM40333 [cytosol_1] + MNXM9 [cytosol_1] + MNXM1 [cytosol_1] + MNXM282 [cytosol_1]
   Genes: HLX43_06835 or HLX43_12780

4022. MNXR104819_e1
   Sodium [extracellular space] + MNXM420 [extracellular space] -> MNXM27 [cytosol_1] + MNXM420 [cytosol_1]
   Genes: HLX43_07275

4023. MNXR188928_e1
   Trehalose [extracellular space] + H2O [cytosol_1] + MNXM3 [cytosol_1] -> MNXM40333 [cytosol_1] + MNXM9 [cytosol_1] + MNXM1 [cytosol_1] + MNXM1106022 [cytosol_1]
   Genes: HLX43_09425

4024. MNXR146674_e1
   MNXM733031 [extracellular space] -> MNXM733031 [cytosol_1]
   Genes: HLX43_00920 or HLX43_05740

4025. MNXR146723_e1
   H+ [extracellular space] + MNXM1105965 [extracellular space] -> MNXM1 [cytosol_1] + MNXM1105965 [cytosol_1]
   Genes: HLX43_10535

4026. MNXR105297_e1
   Pentanesulfonate [extracellular space] + H2O [cytosol_1] + MNXM3 [cytosol_1] -> MNXM40333 [cytosol_1] + MNXM9 [cytosol_1] + MNXM1 [cytosol_1] + MNXM73204 [cytosol_1]

4027. MNXR146809_e1
   MNXM617 [extracellular space] -> MNXM617 [cytosol_1]

4028. MNXR102849_e1
   Sodium [extracellular space] + Phosphate [extracellular space] -> MNXM9 [cytosol_1] + MNXM27 [cytosol_1]

4029. MNXR98641_e1_r
   H2O [cytosol_1] -> H2O [extracellular space]
   Genes: HLX43_11470

4030. export_MNXM962_1
   MNXM962 [cytosol_1] -> MNXM962 [extracellular space]

4031. MNXR68734 (MNXR95007_e4)
   4-Hydroxy-benzyl alcohol [extracellular space] -> 4-Hydroxy-benzyl alcohol [cytosol_4]
   Note: SBOTerm: SBO:0000185

4032. MNXR68734 (MNXR95007_e4_r)
   4-Hydroxy-benzyl alcohol [cytosol_4] -> 4-Hydroxy-benzyl alcohol [extracellular space]
   Note: SBOTerm: SBO:0000185

4033. MNXR95007_e10
   4-Hydroxy-benzyl alcohol [extracellular space] -> MNXM107505 [cytosol_10]
   Genes: HLX51_11970

4034. MNXR95007_e10_r
   MNXM107505 [cytosol_10] -> 4-Hydroxy-benzyl alcohol [extracellular space]
   Genes: HLX51_01930

4035. MNXR95007_e12
   4-Hydroxy-benzyl alcohol [extracellular space] -> MNXM107505 [cytosol_12]

4036. MNXR95007_e12_r
   MNXM107505 [cytosol_12] -> 4-Hydroxy-benzyl alcohol [extracellular space]
   Genes: HLV32_RS00935

4037. MNXR95007_e7
   4-Hydroxy-benzyl alcohol [extracellular space] -> MNXM107505 [cytosol_7]

4038. MNXR95007_e7_r
   MNXM107505 [cytosol_7] -> 4-Hydroxy-benzyl alcohol [extracellular space]

4039. MNXR95007_e2
   4-Hydroxy-benzyl alcohol [extracellular space] -> MNXM107505 [cytosol_2]

4040. MNXR95007_e2_r
   MNXM107505 [cytosol_2] -> 4-Hydroxy-benzyl alcohol [extracellular space]

4041. MNXR95007_e13
   4-Hydroxy-benzyl alcohol [extracellular space] -> MNXM107505 [cytosol_13]
   Genes: HLV40_RS04860 and HLV40_RS04870

4042. MNXR95007_e13_r
   MNXM107505 [cytosol_13] -> 4-Hydroxy-benzyl alcohol [extracellular space]
   Genes: HLV40_RS13780

4043. MNXR95007_e14
   4-Hydroxy-benzyl alcohol [extracellular space] -> MNXM107505 [cytosol_14]
   Genes: HLV39_RS06660 and HLV39_RS06665

4044. MNXR95007_e14_r
   MNXM107505 [cytosol_14] -> 4-Hydroxy-benzyl alcohol [extracellular space]

4045. MNXR95007_e9
   4-Hydroxy-benzyl alcohol [extracellular space] -> MNXM107505 [cytosol_9]
   Genes: HLX52_02865

4046. MNXR95007_e9_r
   MNXM107505 [cytosol_9] -> 4-Hydroxy-benzyl alcohol [extracellular space]

4047. MNXR95007_e3
   4-Hydroxy-benzyl alcohol [extracellular space] -> MNXM107505 [cytosol_3]
   Genes: HLX45_11400

4048. MNXR95007_e3_r
   MNXM107505 [cytosol_3] -> 4-Hydroxy-benzyl alcohol [extracellular space]
   Genes: HLX45_09640 or HLX45_11805

4049. MNXR95007_e1
   4-Hydroxy-benzyl alcohol [extracellular space] -> MNXM107505 [cytosol_1]
   Genes: HLX43_14275

4050. MNXR95007_e1_r
   MNXM107505 [cytosol_1] -> 4-Hydroxy-benzyl alcohol [extracellular space]
   Genes: HLX43_02740

4051. Trans-4-Hydroxy-L-proline transport (transport mechanism unknown - evidence from biolog data) (MNXR95022_e4)
   Trans 4 Hydroxy L proline [extracellular space] -> Trans 4 Hydroxy L proline [cytosol_4]
   Note: SBOTerm: SBO:0000185

4052. Trans-4-Hydroxy-L-proline transport (transport mechanism unknown - evidence from biolog data) (MNXR95022_e4_r)
   Trans 4 Hydroxy L proline [cytosol_4] -> Trans 4 Hydroxy L proline [extracellular space]
   Note: SBOTerm: SBO:0000185

4053. MNXR95022_e11
   Trans 4 Hydroxy L proline [extracellular space] -> MNXM736064 [cytosol_11]
   Genes: HRD57_11220

4054. MNXR95022_e11_r
   MNXM736064 [cytosol_11] -> Trans 4 Hydroxy L proline [extracellular space]
   Genes: HRD57_00525 or HRD57_05105 or HRD57_11465

4055. MNXR95022_e10
   Trans 4 Hydroxy L proline [extracellular space] -> MNXM736064 [cytosol_10]

4056. MNXR95022_e10_r
   MNXM736064 [cytosol_10] -> Trans 4 Hydroxy L proline [extracellular space]

4057. MNXR95022_e6
   Trans 4 Hydroxy L proline [extracellular space] -> MNXM736064 [cytosol_6]
   Genes: HLX48_RS01815

4058. MNXR95022_e6_r
   MNXM736064 [cytosol_6] -> Trans 4 Hydroxy L proline [extracellular space]
   Genes: HLX48_RS01815

4059. MNXR95022_e12
   Trans 4 Hydroxy L proline [extracellular space] -> MNXM736064 [cytosol_12]
   Genes: HLV32_RS12980

4060. MNXR95022_e12_r
   MNXM736064 [cytosol_12] -> Trans 4 Hydroxy L proline [extracellular space]

4061. MNXR154020_e2
   Trans 4 Hydroxy L proline [extracellular space] + MNXM3 [cytosol_2] + H2O [cytosol_2] -> MNXM40333 [cytosol_2] + MNXM9 [cytosol_2] + MNXM1 [cytosol_2] + MNXM736064 [cytosol_2]

4062. MNXR95022_e2_r
   MNXM736064 [cytosol_2] -> Trans 4 Hydroxy L proline [extracellular space]

4063. MNXR95022_e2
   Trans 4 Hydroxy L proline [extracellular space] -> MNXM736064 [cytosol_2]

4064. MNXR95022_e13
   Trans 4 Hydroxy L proline [extracellular space] -> MNXM736064 [cytosol_13]
   Genes: HLV40_RS09440

4065. MNXR95022_e13_r
   MNXM736064 [cytosol_13] -> Trans 4 Hydroxy L proline [extracellular space]
   Genes: HLV40_RS05050 or HLV40_RS09230

4066. MNXR95022_e14
   Trans 4 Hydroxy L proline [extracellular space] -> MNXM736064 [cytosol_14]

4067. MNXR95022_e14_r
   MNXM736064 [cytosol_14] -> Trans 4 Hydroxy L proline [extracellular space]

4068. MNXR95022_e9
   Trans 4 Hydroxy L proline [extracellular space] -> MNXM736064 [cytosol_9]

4069. MNXR95022_e9_r
   MNXM736064 [cytosol_9] -> Trans 4 Hydroxy L proline [extracellular space]
   Genes: HLX52_11400

4070. 5-Dehydro-D-gluconate transport (transport mechanism unknown - evidence from biolog data) (MNXR95067_e4)
   5-Dehydro-D-gluconate [extracellular space] -> 5-Dehydro-D-gluconate [cytosol_4]
   Genes: HLX46_RS03060
   Note: SBOTerm: SBO:0000185

4071. 5-Dehydro-D-gluconate transport (transport mechanism unknown - evidence from biolog data) (MNXR95067_e4_r)
   5-Dehydro-D-gluconate [cytosol_4] -> 5-Dehydro-D-gluconate [extracellular space]
   Note: SBOTerm: SBO:0000185

4072. 5-Dehydro-D-gluconate transport via proton symport, reversible (periplasm) (MNXR95066_e4)
   H+ [extracellular space] + 5-Dehydro-D-gluconate [extracellular space] -> H+ [cytosol_4] + 5-Dehydro-D-gluconate [cytosol_4]
   Genes: HLX46_RS10200
   Note: SBOTerm: SBO:0000185

4073. MNXR95067_e10
   5-Dehydro-D-gluconate [extracellular space] -> MNXM963 [cytosol_10]
   Genes: HLX51_05770

4074. MNXR95067_e10_r
   MNXM963 [cytosol_10] -> 5-Dehydro-D-gluconate [extracellular space]
   Genes: HLX51_05770

4075. MNXR95067_e2
   5-Dehydro-D-gluconate [extracellular space] -> MNXM963 [cytosol_2]
   Genes: HLX44_RS16945

4076. MNXR95067_e2_r
   MNXM963 [cytosol_2] -> 5-Dehydro-D-gluconate [extracellular space]
   Genes: HLX44_RS14635

4077. MNXR95066_e13
   H+ [extracellular space] + 5-Dehydro-D-gluconate [extracellular space] -> MNXM1 [cytosol_13] + MNXM963 [cytosol_13]
   Genes: HLV40_RS05050 or HLV40_RS09230

4078. L arabinitol transport via passive diffusion (MNXR152734_e4)
   L Arabinitol C5H12O5 [extracellular space] -> L Arabinitol C5H12O5 [cytosol_4]
   Genes: none (spontaneous)
   Note: SBOTerm: SBO:0000185

4079. L arabinitol transport via passive diffusion (MNXR152734_e4_r)
   L Arabinitol C5H12O5 [cytosol_4] -> L Arabinitol C5H12O5 [extracellular space]
   Genes: HLX46_RS00075
   Note: SBOTerm: SBO:0000185

4080. MNXR152734_e10
   L Arabinitol C5H12O5 [extracellular space] -> MNXM732880 [cytosol_10]
   Genes: HLX51_03970 or HLX51_07650 or HLX51_08970 or HLX51_09130 or HLX51_13210

4081. MNXR152734_e10_r
   MNXM732880 [cytosol_10] -> L Arabinitol C5H12O5 [extracellular space]
   Genes: HLX51_03200 or HLX51_03985 or HLX51_11945 or HLX51_14530 or HLX51_14870

4082. MNXR152734_e12
   L Arabinitol C5H12O5 [extracellular space] -> MNXM732880 [cytosol_12]
   Genes: HLV32_RS08235 or HLV32_RS08535

4083. MNXR152734_e12_r
   MNXM732880 [cytosol_12] -> L Arabinitol C5H12O5 [extracellular space]

4084. MNXR152734_e7
   L Arabinitol C5H12O5 [extracellular space] -> MNXM732880 [cytosol_7]

4085. MNXR152734_e7_r
   MNXM732880 [cytosol_7] -> L Arabinitol C5H12O5 [extracellular space]

4086. MNXR152734_e1
   L Arabinitol C5H12O5 [extracellular space] -> MNXM732880 [cytosol_1]
   Genes: HLX43_02740